Amino Sugar and Nucleotide Sugar Metabolism I (SMP0437473)

Organism: Prevotella bryantii B14
Category: Metabolite Pathway / Metabolic
Propagated by homology from SMP0000905

Description
The synthesis of amino sugars and nucleotide sugars starts with the phosphorylation of N-Acetylmuramic acid (MurNac) through its transport from the periplasmic space to the cytoplasm. Once in the cytoplasm, MurNac and water undergo a reversible reaction through a N-acetylmuramic acid 6-phosphate etherase, producing a D-lactic acid and N-Acetyl-D-Glucosamine 6-phosphate. This latter compound can also be introduced into the cytoplasm through a phosphorylating PTS permase in the inner membrane that allows for the transport of N-Acetyl-D-glucosamine from the periplasmic space. N-Acetyl-D-Glucosamine 6-phosphate can also be obtained from chitin dependent reactions. Chitin is hydrated through a bifunctional chitinase to produce chitobiose. This in turn gets hydrated by a beta-hexosaminidase to produce N-acetyl-D-glucosamine. The latter undergoes an atp dependent phosphorylation leading to the production of N-Acetyl-D-Glucosamine 6-phosphate. N-Acetyl-D-Glucosamine 6-phosphate is then be deacetylated in order to produce Glucosamine 6-phosphate through a N-acetylglucosamine-6-phosphate deacetylase. This compound can either be isomerized or deaminated into Beta-D-fructofuranose 6-phosphate through a glucosamine-fructose-6-phosphate aminotransferase and a glucosamine-6-phosphate deaminase respectively. Glucosamine 6-phosphate undergoes a reversible reaction to glucosamine 1 phosphate through a phosphoglucosamine mutase. This compound is then acetylated through a bifunctional protein glmU to produce a N-Acetyl glucosamine 1-phosphate. N-Acetyl glucosamine 1-phosphate enters the nucleotide sugar synthesis by reacting with UTP and hydrogen ion through a bifunctional protein glmU releasing pyrophosphate and a Uridine diphosphate-N-acetylglucosamine.This compound can either be isomerized into a UDP-N-acetyl-D-mannosamine or undergo a reaction with phosphoenolpyruvic acid through UDP-N-acetylglucosamine 1-carboxyvinyltransferase releasing a phosphate and a UDP-N-Acetyl-alpha-D-glucosamine-enolpyruvate. UDP-N-acetyl-D-mannosamine undergoes a NAD dependent dehydrogenation through a UDP-N-acetyl-D-mannosamine dehydrogenase, releasing NADH, a hydrogen ion and a UDP-N-Acetyl-alpha-D-mannosaminuronate, This compound is then used in the production of enterobacterial common antigens. UDP-N-Acetyl-alpha-D-glucosamine-enolpyruvate is reduced through a NADPH dependent UDP-N-acetylenolpyruvoylglucosamine reductase, releasing a NADP and a UDP-N-acetyl-alpha-D-muramate. The latter is also involved in the D-glutamine and D-glutamate metabolism.